One subsystem of Path2Models BMID000000140551, a genome-scale metabolic model of Thermus scotoductus (strain ATCC 700910 / SA-01): 9 reactions and 10 genes.
The model assigns no subsystems; reactions are grouped by the KEGG pathway of their KEGG reaction, so a group may be only a fragment of its pathway. Arrows are two-way because the pipeline did not curate directions.

reaction | equation | compartment | EC | gene rule | PMID
R07765 | H(+) + NADH(2-) + (2E)-Octadecenoyl-[acp] ⇌ Octadecanoyl-[acyl-carrier protein] + NAD(+) | intracellular | 1.3.1.93 | TSC_c24440 | -
R07764 | H2O + (2E)-Octadecenoyl-[acp] ⇌ 3-Hydroxyoctadecanoyl-[acp] | intracellular | 4.2.1.134 | TSC_c04200 | -
R07763 | H(+) + 3-Oxostearoyl-[acp] + NADPH ⇌ 3-Hydroxyoctadecanoyl-[acp] + NADP(+) | intracellular | 1.1.1.100 | TSC_c05850 or TSC_c14740 | -
R07759 | H(+) + 3-oxooctadecanoyl-CoA(4-) + NADPH ⇌ 3-hydroxyoctadecanoyl-CoA(4-) + NADP(+) | intracellular | 1.1.1.-, 1.1.1.211, 1.1.1.330 | TSC_c05850 or TSC_c14740 | -
R07760 | H2O + trans-2-octadecenoyl-CoA(4-) ⇌ 3-hydroxyoctadecanoyl-CoA(4-) | intracellular | 4.2.1.-, 4.2.1.134, 4.2.1.17, 4.2.1.74 | - | -
R07762 | CO(2) + 3-Oxostearoyl-[acp] + holo-[acyl-carrier protein] ⇌ carboxyacetyl-[acyl-carrier protein] + palmitoyl-[acyl-carrier protein] | intracellular | 2.3.1.179, 2.3.1.199, 2.3.1.41 | TSC_c05830 | -
Palmitoyl-CoA hydrolase | H2O + palmitoyl-CoA ⇌ H(+) + palmitate + CoA | intracellular | 3.1.2.2, 3.1.2.22 | TSC_c05550 or TSC_c05730 or TSC_c09520 or TSC_c19070 | -
Stearoyl-CoA hydrolase | H2O + stearoyl-CoA(4-) ⇌ H(+) + CoA + stearate | intracellular | 3.1.2.2, 3.1.2.20 | - | -
steroyl-CoA,hydrogen-donor:oxygen oxidoreductase | 2 H(+) + 2 ferrocytochrome b5 + stearoyl-CoA(4-) + dioxygen ⇌ 2 ferricytochrome b5 + 2 H2O + oleoyl-CoA(4-) | intracellular | 1.14.19.1 | MetaCyc_GCD4_1028_MONOMER | -

Subsystem: Biosynthesis of unsaturated fatty acids